O-glycan degradation in Escherichia coli 97 0259
Subsystem of AGORA2 Escherichia coli 97 0259, a genome-scale metabolic model of Escherichia coli 97 0259, version 2.01. It holds 4 reactions and 1 gene.

reaction | equation | compartment | EC | gene rule | PMID
GD1BS: GD1b synthase | CMP-N-acetyl-beta-neuraminate(2-) + ganglioside GM1 <=> CMP + GD1b + proton | cytosol | - | EC990741_RS12835 | -
GD2S: GD2 synthase | N-Acetyl-D-galactosaminyl-1,4-beta-N-acetylneuraminyl-2,3-alpha-D- galactosyl-1,4-beta-D-glucosylceramide + CMP-N-acetyl-beta-neuraminate(2-) <=> CMP + GD2 + proton | cytosol | - | EC990741_RS12835 | -
GQ1S: GQ1 synthase | CMP-N-acetyl-beta-neuraminate(2-) + GT1a <=> CMP + GQ1 + proton | cytosol | - | EC990741_RS12835 | -
GT1BS: GT1b synthase | CMP-N-acetyl-beta-neuraminate(2-) + N-acetylneuraminosyl-D-galactosyl-N-acetyl-D-galactosaminyl-(N-acetylneuraminosyl)-D-galactosyl-D-glucosylceramide dianion <=> CMP + GT1b + proton | cytosol | - | EC990741_RS12835 | -